Iron uptake and metabolism in an organism or community that the file does not name
Subsystem of SRR9220424.asm1 (Gibbons-Lab/2021_microbiome_course_data), a genome-scale metabolic model of an organism or community that the file does not name. It holds 8 reactions and 2 genes.
The model file names no subsystems; reactions are grouped by the subsystem or pathway that their identifiers have in BiGG, VMH, KEGG or MetaCyc, so a group may be only a fragment of its pathway.

- Carboxymycobactin T (R=8 carbon, final carbon is carboxyl group) [cytosol] + H+ [periplasm] -> Carboxymycobactin T (R=8 carbon, final carbon is carboxyl group) [periplasm] + H+ [cytosol]. Carboxymycobactin secretion  to periplasm, no gene assigned.
- Carboxymycobactin T (R=8 carbon, final carbon is carboxyl group) [periplasm] + H+ [periplasm] -> Carboxymycobactin T (R=8 carbon, final carbon is carboxyl group) [extracellular space] + H+ [cytosol]. Carboxymycobactin secretion  to extracellular, no gene assigned.
- ATP [cytosol] + Fe(III)dicitrate [periplasm] + H2O [cytosol] -> ADP [cytosol] + Fe(III)dicitrate [cytosol] + H+ [cytosol] + Phosphate [cytosol]. Iron transport from ferric dicitrate via ABC system  periplasm, encoded by k79_151_5.
- 2 Citrate + Iron (Fe3+) <-> Fe(III)dicitrate in the cytosol. Ferric dicitrate chelation, spontaneous (no gene).
- Ferrypyoverdine P putida KT2440 specific [extracellular space] + H+ [periplasm] -> Ferrypyoverdine P putida KT2440 specific [periplasm] + H+ [cytosol]. Ferrypioverdine  Pputida specific  Ton dependent transport, no gene assigned.
- 2 Ferrypyoverdine P putida KT2440 specific + Reduced pyrroloquinoline-quinone <-> 2 Fe2+ + 2 H+ + Pyrroloquinoline-quinone + 2 Pyoverdine P putida specific in the periplasm. Ferrypyoverdine  dissociation reduction  Pputida specific, no gene assigned.
- ATP [cytosol] + H2O [cytosol] + Pyoverdine P putida specific [periplasm] -> ADP [cytosol] + H+ [cytosol] + Phosphate [cytosol] + Pyoverdine P putida specific [extracellular space]. Pyoverdine export system, encoded by k79_472_39.
- Iron (Fe3+) + Pyoverdine P putida specific <-> Ferrypyoverdine P putida KT2440 specific in the extracellular space. Ferripyoverdine complex formation  P putida KT2440 specific, spontaneous (no gene).

Genes: k79_151_5, k79_472_39